One subsystem of 2702.165 (emmamglass/bacterialvaginosis_interactions), a genome-scale metabolic model of Gardnerella vaginalis: 3 reactions and 3 genes.
The model file names no subsystems; reactions are grouped by the subsystem or pathway that their identifiers have in BiGG, VMH, KEGG or MetaCyc, so a group may be only a fragment of its pathway.
Identifiers like gvg:HMPREF0421_20798 are KEGG genes, often of other species, which seem to stand in for this genome's matching genes.

reaction | equation | compartment | EC | gene rule | PMID
Valine--Pyruvate Aminotransferase | L-Valine + Pyruvate <-> 3-Methyl-2-oxobutanoate + L-Alanine | cytosol | 2.6.1.66 | gvg:HMPREF0421_20798 or gvg:HMPREF0421_20226 | -
Acetolactate Synthase | Pyruvate + H+ + 2-Oxobutyrate <-> CO2 + 2-Aceto-2-hydroxybutanoate | cytosol | 2.2.1.6 | gvh:HMPREF9231_0674 | -
(S)-2-acetolactate pyruvate-lyase (carboxylating) | 2 Pyruvate + H+ -> CO2 + (2S)-2-hydroxy-2-methyl-3-oxobutanoate | cytosol | 2.2.1.6, 4.1.3.18 | gvh:HMPREF9231_0674 | -

Subsystem: Valine, leucine and isoleucine biosynthesis